1262788.0 (lanl/friendlyNets): glycine biosynthesis II
Organism: Clostridium sp. CAG:269
3 reactions.
The model file names no subsystems; reactions are grouped by the subsystem or pathway that their identifiers have in BiGG, VMH, KEGG or MetaCyc, so a group may be only a fragment of its pathway.

- DIHYDROLIPOYL-GCVH + NAD -> PROTEIN-LIPOYLLYSINE + NADH + H+ in the cytosol. RXN-8629 (EC 1.8.1.4), no gene assigned.
- Glycine + H+ + PROTEIN-LIPOYLLYSINE -> CO2 + AMINOMETHYLDIHYDROLIPOYL-GCVH in the cytosol. glycine:H-protein-lipoyllysine oxidoreductase (decarboxylating, acceptor-amino-methylating) (EC 1.4.4.2), no gene assigned.
- AMINOMETHYLDIHYDROLIPOYL-GCVH + Tetrahydrofolate -> NH3 + 5-10-Methylenetetrahydrofolate + DIHYDROLIPOYL-GCVH in the cytosol. [protein]-8-S-aminomethyldihydrolipoyllysine:tetrahydrofolate aminomethyltransferase (ammonia-forming) (EC 2.1.2.10), no gene assigned.